Tyrosine metabolism in Burkholderia multivorans
Subsystem of 87883.148 (emmamglass/ProbioticsAndWomensHealth), a genome-scale metabolic model of Burkholderia multivorans. It holds 18 reactions and 37 genes.
The model file names no subsystems; reactions are grouped by the subsystem or pathway that their identifiers have in BiGG, VMH, KEGG or MetaCyc, so a group may be only a fragment of its pathway.
The model names genes by KEGG entries, such as bul:BW21_1944. These are probably homologs, not this organism's own genes.

1. 3,4-Dihydroxyphenylglycolaldehyde Reductase (rxn38318_c), EC 1.1.1.1
   3,4-Dihydroxymandelaldehyde + NADH + H+ ⇌ 3,4-Dihydroxyphenylethyleneglycol + NAD  (cytosol)
   Genes: bul:BW21_1944 or rpa:RPA2018 or sli:Slin_4200 or bmul:NP80_1832 or paj:PAJ_1939 or dhd:Dhaf_4212 or bic:LMTR13_15780 or bxe:Bxe_B2518 or bxe:Bxe_C1266 or bmk:DM80_2361 or brl:BZG35_12830 or reh:H16_B1699 or bxe:Bxe_B2357 or bmu:Bmul_4573

2. Homogentisate 1,2-dioxygenase (rxn32572_c), EC 1.13.11.5
   O2 + Homogentisate → 4-Maleylacetoacetate + H+  (cytosol)
   Genes: bmul:NP80_836

3. Maleylacetoacetate Isomerase, Nucleus (rxn35524_c), EC 5.2.1.2
   4-Maleylacetoacetate ⇌ Fumarylacetoacetate  (cytosol)
   Genes: bmul:NP80_4174

4. 4-Fumarylacetoacetate fumarylhydrola (rxn38106_c), EC 3.7.1.2
   Fumarylacetoacetate + H2O → H+ + Fumarate + Acetoacetate  (cytosol)
   Genes: bmul:NP80_837 or bmul:NP80_3421 or bmul:NP80_3030

5. rxn02883 (rxn02883_c), EC 4.2.1.-
   2-Oxohept-3-enedioate + H2O ⇌ 2,4-Dihydroxyhept-2-enedioate  (cytosol)
   Genes: bmk:DM80_3532 or bpt:Bpet2634

6. rxn01203 (rxn01203_c), EC 4.1.2.-
   Pyruvate + 4-Oxobutanoate ⇌ 2,4-Dihydroxyhept-2-enedioate  (cytosol)
   Genes: bmul:NP80_4264 or bmk:DM80_3761

7. 2,4-dihydroxyhept-2-enedioate hydro-lyase (rxn04706_c), EC 4.2.1.-
   2-Hydroxyhepta-2,4-dienedioate + H2O ⇌ 2,4-Dihydroxyhept-2-enedioate  (cytosol)
   Genes: bmk:DM80_3532 or bpt:Bpet2634

8. 3-Hydroxyphenylacetate,NADH:oxygen oxidoreductase (3-hydroxylating) (rxn02363_c), EC 1.14.13.3, 1.14.14.9
   3-Hydroxyphenylacetate + NADH + O2 + H+ → Homoprotocatechuate + H2O + NAD  (cytosol)
   Genes: bmul:NP80_3647 or bmul:NP80_3634 or roa:Pd630_LPD00219

9. 3,4-Dihydroxyphenylacetate:oxygen 2,3-oxidoreductase (decyclizing) (rxn02366_c), EC 1.13.11.15
   O2 + Homoprotocatechuate → 5-Carboxymethyl-2-hydroxymuconic semialdehyde + H+  (cytosol)
   Genes: bmul:NP80_4261

10. 5-carboxymethyl-2-hydroxymuconic-semialdehyde:NAD+ oxidoreductase (rxn03055_c), EC 1.1.1.312, 1.2.1.45, 1.2.1.60
   H2O + NAD + 5-Carboxymethyl-2-hydroxymuconic semialdehyde ⇌ 5-Carboxymethyl-2-hydroxymuconate + NADH + 2 H+  (cytosol)
   Genes: bmul:NP80_4260

11. 5-Carboxymethyl-2-Hydroxymuconate Delta2,Delta4-2-Oxo,Delta3-Isomerase (rxn03040_c), EC 5.3.3.10
   5-Carboxymethyl-2-hydroxymuconate ⇌ 5-Carboxy-2-oxohept-3-enedioate  (cytosol)
   Genes: bmul:NP80_4262

12. 5-Oxopent-3-ene-1,2,5-tricarboxylate carboxy-lyase (rxn03041_c), EC 4.1.1.68
   5-Carboxy-2-oxohept-3-enedioate + H+ → CO2 + 2-Hydroxyhepta-2,4-dienedioate  (cytosol)
   Genes: bmul:NP80_4259 or bmul:NP80_4258

13. rxn02885 (rxn02885_c), EC 5.3.2.M1, 5.3.3.-
   2-Oxohept-3-enedioate ⇌ 2-Hydroxyhepta-2,4-dienedioate  (cytosol)
   Genes: bmul:NP80_4259 or bmul:NP80_4258

14. 4-hydroxyphenylacetate,NADH:oxygen oxidoreductase (3-hydroxylating) (rxn01945_c), EC 1.14.13.3, 1.14.14.9
   4-Hydroxyphenylacetate + NADH + O2 + H+ → Homoprotocatechuate + H2O + NAD  (cytosol)
   Genes: bmul:NP80_3647 or bmul:NP80_3634 or roa:Pd630_LPD00219

15. 3,4-Dihydroxy-L-Phenylalanine:Oxygen 4,5-Oxidoreductase (Recyclizing) (rxn01494_c), EC 1.13.11.-, 1.13.11.29
   L-Dopa + O2 → 4-(L-Alanin-3-yl)-2-hydroxy-cis,cis-muconate 6-semialdehyde + H+  (cytosol)
   Genes: bmul:NP80_538

16. Gentisate:oxygen 1,2-oxidoreductase (decyclizing) (rxn01919_c), EC 1.13.11.4
   O2 + Gentisate → Maleylpyruvate + H+  (cytosol)
   Genes: bmul:NP80_4172

17. 3-Maleylpyruvate cis-trans-isomerase (rxn02728_c), EC 5.2.1.2, 5.2.1.4
   Maleylpyruvate ⇌ 3-Fumarylpyruvate  (cytosol)
   Genes: bmul:NP80_2927

18. 3-Fumarylpyruvate Fumarylhydrolase (rxn00801_c), EC 3.7.1.-, 3.7.1.20, 3.7.1.5
   3-Fumarylpyruvate + H2O → Pyruvate + H+ + Fumarate  (cytosol)
   Genes: blut:EW640_13100 or bmu:Bmul_4140 or bmul:NP80_4173

Genes: bul:BW21_1944, rpa:RPA2018, sli:Slin_4200, bmul:NP80_1832, paj:PAJ_1939, dhd:Dhaf_4212, bic:LMTR13_15780, bxe:Bxe_B2518, bxe:Bxe_C1266, bmk:DM80_2361, brl:BZG35_12830, reh:H16_B1699, bxe:Bxe_B2357, bmu:Bmul_4573, bmul:NP80_836, blut:EW640_13100, bmu:Bmul_4140, bmul:NP80_4173, bmul:NP80_4264, bmk:DM80_3761, bmul:NP80_837, bmul:NP80_3421, bmul:NP80_3030, bmul:NP80_4174, bmk:DM80_3532, bpt:Bpet2634, bmul:NP80_3647, bmul:NP80_3634, roa:Pd630_LPD00219, bmul:NP80_538, bmul:NP80_4259, bmul:NP80_4258, bmul:NP80_4261, bmul:NP80_4260, bmul:NP80_4172, bmul:NP80_4262, bmul:NP80_2927